One subsystem of GCA_900447045.1 (dienerlab/2026_strain_course), a genome-scale metabolic model of an organism or community that the file does not name: 42 reactions and 3 genes.

reaction | equation | compartment | EC | gene rule | PMID
Succinyl-CoA:acetyl-CoA C-acyltransferase | CoA + 3-Oxoadipyl-CoA => Acetyl-CoA + Succinyl-CoA | cytosol | 2.3.1.16, 2.3.1.9 | UAWH01000005_1_239 | -
(S)-3-Hydroxybutanoyl-CoA:NAD+ oxidoreductase | NAD + (S)-3-Hydroxybutyryl-CoA <=> H+ + NADH + Acetoacetyl-CoA | cytosol | 1.1.1.35 | UAWH01000014_1_138 | -
3-Hydroxypropionyl-CoA hydro-lyase | 3-Hydroxypropanoyl-CoA <=> H2O + Acrylyl-CoA | cytosol | 4.2.1.116 | UAWH01000014_1_134 | -
3-Hydroxyisopentyl-CoA hydro-lyase | 3-Hydroxyisovaleryl-CoA <=> H2O + H+ + Dimethylacryloyl-CoA | cytosol | 4.2.1.17 | UAWH01000014_1_134 | -
(S)-3-Hydroxydodecanoyl-CoA hydro-lyase | (S)-3-Hydroxydodecanoyl-CoA <=> H2O + (2E)-Dodecenoyl-CoA | cytosol | 4.2.1.74 | UAWH01000014_1_134 | -
(2S,3S)-3-Hydroxy-2-methylbutanoyl-CoA hydro-liase | 2-methyl-3-hydroxy-butyryl-CoA <=> H2O + Tiglyl-CoA | cytosol | 4.2.1.150 | UAWH01000014_1_134 | -
Enoyl-CoA-hydratase-1 | H2O + H+ + Tiglyl-CoA <=> 3-Hydroxy-2-methyl-butyryl-CoA | cytosol | 4.2.1.17 | UAWH01000014_1_134 | -
(S)-3-Hydroxyisobutyryl-CoA hydro-lyase | H2O + Methacrylyl-CoA <=> (S)-3-Hydroxyisobutyryl-CoA | cytosol | 4.2.1.150 | UAWH01000014_1_134 | -
(S)-3-Hydroxyhexadecanoyl-CoA:NAD+ oxidoreductase | NAD + (S)-3-Hydroxyhexadecanoyl-CoA <=> H+ + NADH + 3-Oxopalmitoyl-CoA | cytosol | 1.1.1.35 | UAWH01000014_1_138 | -
(S)-3-Hydroxyhexadecanoyl-CoA hydro-lyase | (S)-3-Hydroxyhexadecanoyl-CoA <=> H2O + (2E)-Hexadecenoyl-CoA | cytosol | 4.2.1.74 | UAWH01000014_1_134 | -
(S)-3-Hydroxydodecanoyl-CoA:NAD+ oxidoreductase | NAD + (S)-3-Hydroxydodecanoyl-CoA <=> H+ + NADH + 3-Oxododecanoyl-CoA | cytosol | 1.1.1.35 | UAWH01000014_1_138 | -
(S)-Hydroxydecanoyl-CoA:NAD+ oxidoreductase | NAD + (S)-Hydroxydecanoyl-CoA <=> H+ + NADH + 3-Oxodecanoyl-CoA | cytosol | 1.1.1.35 | UAWH01000014_1_138 | -
(S)-Hydroxydecanoyl-CoA hydro-lyase | (S)-Hydroxydecanoyl-CoA <=> H2O + (2E)-Decenoyl-CoA | cytosol | 4.2.1.74 | UAWH01000014_1_134 | -
(S)-Hydroxyoctanoyl-CoA:NAD+ oxidoreductase | NAD + (S)-Hydroxyoctanoyl-CoA <=> H+ + NADH + 3-Oxooctanoyl-CoA | cytosol | 1.1.1.35 | UAWH01000014_1_138 | -
(S)-Hydroxyoctanoyl-CoA hydro-lyase | (S)-Hydroxyoctanoyl-CoA <=> H2O + (2E)-Octenoyl-CoA | cytosol | 4.2.1.74 | UAWH01000014_1_134 | -
(S)-Hydroxyhexanoyl-CoA:NAD+ oxidoreductase | NAD + (S)-Hydroxyhexanoyl-CoA <=> H+ + NADH + 3-Oxohexanoyl-CoA | cytosol | 1.1.1.35 | UAWH01000014_1_138 | -
(S)-Hydroxyhexanoyl-CoA hydro-lyase | (S)-Hydroxyhexanoyl-CoA <=> H2O + (2E)-Hexenoyl-CoA | cytosol | 4.2.1.74 | UAWH01000014_1_134 | -
3alpha,7alpha,24-trihydroxy-5beta-cholestanoyl-CoA:NAD+ oxidoreductase | NAD + 3alpha,7alpha,24-Trihydroxy-5beta-cholestanoyl-CoA <=> H+ + NADH + 3alpha,7alpha-Dihydroxy-5beta-24-oxocholestanoyl-CoA | cytosol | 1.1.1.35 | UAWH01000014_1_138 | -
3alpha,7alpha,12alpha,24-tetrahydroxy-5beta-cholestanoyl-CoA:NAD+ oxidoreductase | NAD + 3alpha,7alpha,12alpha,24-Tetrahydroxy-5beta-cholestanoyl-CoA <=> H+ + NADH + 3alpha,7alpha,12alpha-Trihydroxy-5beta-24-oxocholestanoyl-CoA | cytosol | 1.1.1.35 | UAWH01000014_1_138 | -
3alpha,7alpha,12alpha,24-tetrahydroxy-5beta-cholestanoyl-CoA:NAD+ oxidoreductase | NAD + (24R,25R)-3alpha,7alpha,12alpha,24-Tetrahydroxy-5beta-cholestan-26- oyl-CoA <=> H+ + NADH + 3alpha,7alpha,12alpha-Trihydroxy-5beta-24-oxocholestanoyl-CoA | cytosol | 1.1.1.35 | UAWH01000014_1_138 | -
(3S)-3-Hydroxyacyl-CoA:NAD+ oxidoreductase | NAD + (Hydroxymethylphenyl)succinyl-CoA <=> H+ + NADH + Benzoylsuccinyl-CoA | cytosol | 1.1.1.35 | UAWH01000014_1_138 | -
cis-2-Methyl-5-isopropylhexa-2,5-dienoyl-CoA hydro-lyase | H2O + cis-2-Methyl-5-isopropylhexa-2,5-dienoyl-CoA <=> 3-Hydroxy-2,6-dimethyl-5-methylene-heptanoyl-CoA | cytosol | 4.2.1.17 | UAWH01000014_1_134 | -
trans-2-Methyl-5-isopropylhexa-2,5-dienoyl-CoA hydro-lyase | H2O + trans-2-Methyl-5-isopropylhexa-2,5-dienoyl-CoA <=> 3-Hydroxy-2,6-dimethyl-5-methylene-heptanoyl-CoA | cytosol | 4.2.1.17 | UAWH01000014_1_134 | -
(S)-3-hydroxyacyl-CoA:NAD+ oxidoreductase | H+ + NADH + 3-Oxoadipyl-CoA => NAD + (3S)-3-Hydroxyadipyl-CoA | cytosol | 1.1.1.35 | UAWH01000014_1_138 | -
(3S)-3-hydroxyacyl-CoA hydro-lyase | H2O + 5-Carboxy-2-pentenoyl-CoA <=> H+ + (3S)-3-Hydroxyadipyl-CoA | cytosol | 4.2.1.17 | UAWH01000014_1_134 | -
(3S)-3-Hydroxyacyl-CoA:NAD+ oxidoreductase | NAD + (S)-3-Hydroxyacyl-CoA <=> H+ + NADH + 3-Oxoacyl-CoA | cytosol | 1.1.1.35 | UAWH01000014_1_138 | -
(3S)-3-Hydroxyacyl-CoA hydro-lyase | (S)-3-Hydroxyacyl-CoA <=> H2O + trans-2-Enoyl-CoA | cytosol | 4.2.1.74 | UAWH01000014_1_134 | -
(3R)-3-Hydroxyacyl-CoA hydro-lyase | (R)-3-Hydroxyacyl-CoA <=> H2O + cis-2,3-Dehydroacyl-CoA | cytosol | 4.2.1.17 | UAWH01000014_1_134 | -
(S)-3-Hydroxytetradecanoyl-CoA:NAD+ oxidoreductase | H+ + NADH + 3-Oxotetradecanoyl-CoA => NAD + (S)-3-Hydroxytetradecanoyl-CoA | cytosol | 1.1.1.35 | UAWH01000014_1_138 | -
(S)-3-Hydroxytetradecanoyl-CoA hydro-lyase | (S)-3-Hydroxytetradecanoyl-CoA <=> H2O + (2E)-Tetradecenoyl-CoA | cytosol | 4.2.1.74 | UAWH01000014_1_134 | -
rxn07679 | 3-Hydroxy-OPC8-CoA <=> H2O + trans-2-Enoyl-OPC8-CoA | cytosol | 4.2.1.74 | UAWH01000014_1_134 | -
rxn07680 | NAD + 3-Hydroxy-OPC8-CoA <=> H+ + NADH + 3-Oxo-OPC8-CoA | cytosol | 1.1.1.35 | UAWH01000014_1_138 | -
rxn07683 | 3-Hydroxy-OPC6-CoA <=> H2O + trans-2-Enoyl-OPC6-CoA | cytosol | 4.2.1.74 | UAWH01000014_1_134 | -
rxn07684 | NAD + 3-Hydroxy-OPC6-CoA <=> H+ + NADH + 3-Oxo-OPC6-CoA | cytosol | 1.1.1.35 | UAWH01000014_1_138 | -
rxn07687 | 3-Hydroxy-OPC4-CoA <=> H2O + trans-2-Enoyl-OPC4-CoA | cytosol | 4.2.1.74 | UAWH01000014_1_134 | -
rxn07688 | NAD + 3-Hydroxy-OPC4-CoA <=> H+ + NADH + 3-Oxo-OPC4-CoA | cytosol | 1.1.1.35 | UAWH01000014_1_138 | -
3-hydroxy-5-methylhex-4-enoyl-CoA hydro-lyase | H2O + (2E)-5-Methylhexa-2,4-dienoyl-CoA <=> 3-Hydroxy-5-methylhex-4-enoyl-CoA | cytosol | 4.2.1.17 | UAWH01000014_1_134 | -
3-hydroxy-5-methylhex-4-enoyl-CoA:NAD+ oxidoreductase | NAD + 3-Hydroxy-5-methylhex-4-enoyl-CoA <=> H+ + NADH + 5-Methyl-3-oxo-4-hexenoyl-CoA | cytosol | 1.1.1.35 | UAWH01000014_1_138 | -
3-hydroxyacyl-CoA dehydratase (3-hydroxyoctadecanoyl-CoA) | (S)-3-Hydroxyoctadecanoyl-CoA <=> H2O + (2E)-Octadecenoyl-CoA | cytosol | 4.2.1.17 | UAWH01000014_1_134 | -
3-hydroxyacyl-CoA dehydrogenase (3-oxooctadecanoyl-CoA) | NAD + (S)-3-Hydroxyoctadecanoyl-CoA => H+ + NADH + 3-Oxostearoyl-CoA | cytosol | 1.1.1.35 | UAWH01000014_1_138 | -
Enoyl-CoA hydratase | H2O + H+ + Methacrylyl-CoA <=> 3-Hydroxyisobutyryl-CoA | cytosol | 4.2.1.17 | UAWH01000014_1_134 | -
3-Hydroxy-2-methylpropanoate:NAD+ oxidoreductase | NAD + (2R)-3-hydroxy-2-methylpropanoate <=> H+ + NADH + (2S)-2-methyl-3-oxopropanoate | cytosol | 1.1.1.35 | UAWH01000014_1_138 | -

Subsystem: phenylacetate degradation I (aerobic)